Reactions with no subsystem in an organism or community that the file does not name (part 1 of 2)
Subsystem of FNED7-bin-1_model_KBase_model (celawson87/reverseEcology), a genome-scale metabolic model of an organism or community that the file does not name. It holds 242 reactions and 220 genes.

reaction | equation | compartment | EC | gene rule | PMID
palmitoyl-lipoteichoic acid synthesis (n=24), linked, glucose substituted | 24 UDP-glucose + Palmitoyllipoteichoic acid (n=24), linked, unsubstituted ⇌ 24 UDP + Palmitoyllipoteichoic acid (n=24), linked, glucose substituted | cytosol_0 | 2.4.1.52 | FNED7-bin-1.genome.CDS.2942 | -
FACOAL160(ISO) | ATP + CoA + fa6 → PPi + AMP + fa6coa | cytosol_0 | 6.2.1.3 | FNED7-bin-1.genome.CDS.2940 or FNED7-bin-1.genome.CDS.2939 | -
isohexadecanoyl-1-acylglycerol-3-phosphate O-acyltransferase | fa6coa + 1-isohexadecanoyl-sn-glycerol 3-phosphate → CoA + H+ + 1,2-diisohexadecanoyl-sn-glycerol 3-phosphate | cytosol_0 | 2.3.1.51 | FNED7-bin-1.genome.CDS.2916 or FNED7-bin-1.genome.CDS.1438 or FNED7-bin-1.genome.CDS.2984 | -
isohexadecanoyl-phosphatidate cytidylyltransferase | CTP + 1,2-diisohexadecanoyl-sn-glycerol 3-phosphate ⇌ PPi + H+ + CDP-1,2-diisohexadecanoylglycerol | cytosol_0 | 2.7.7.41 | FNED7-bin-1.genome.CDS.2116 | -
isohexadecanoyl-CDPdiacylglycerol:sn-glycerol-3-phosphate 3-phosphatidyltransferase | Glycerol-3-phosphate + CDP-1,2-diisohexadecanoylglycerol ⇌ CMP + Diisohexadecanoylphosphatidylglycerophosphate | cytosol_0 | 2.7.8.5 | FNED7-bin-1.genome.CDS.2789 or FNED7-bin-1.genome.CDS.2872 or FNED7-bin-1.genome.CDS.2083 | -
14-methyl-pentadecanoyl-ACP:[acyl-carrier-protein] transferase | CoA + 2 H+ + 14-methyl-pentadecanoyl-ACP ⇌ fa6coa + ACP | cytosol_0 | 2.3.1.0 | FNED7-bin-1.genome.CDS.2375 | -
Acyl carrier protein acetyltransferase | CoA + Myristoyl-ACP ⇌ Myristoyl-CoA + ACP | cytosol_0 | - | FNED7-bin-1.genome.CDS.2375 | -
myristoyl-1-acylglycerol-3-phosphate O-acyltransferase | H+ + Myristoyl-CoA + 1-tetradecanoyl-sn-glycerol 3-phosphate → CoA + 1,2-ditetradecanoyl-sn-glycerol 3-phosphate | cytosol_0 | 2.3.1.51 | FNED7-bin-1.genome.CDS.2984 or FNED7-bin-1.genome.CDS.2916 or FNED7-bin-1.genome.CDS.1438 | -
CDP-diacylglycerol synthetase (n-C14:0) | CTP + 1,2-ditetradecanoyl-sn-glycerol 3-phosphate ⇌ PPi + H+ + CDP-1,2-ditetradecanoylglycerol | cytosol_0 | 2.7.7.41 | FNED7-bin-1.genome.CDS.2116 | -
Phosphatidylglycerol synthase (n-C14:0) | Glycerol-3-phosphate + CDP-1,2-ditetradecanoylglycerol ⇌ CMP + Phosphatidylglycerophosphate ditetradecanoyl | cytosol_0 | 2.7.8.5 | FNED7-bin-1.genome.CDS.2872 or FNED7-bin-1.genome.CDS.2789 or FNED7-bin-1.genome.CDS.2083 | -
stearyl-ACP:[acyl-carrier-protein] transferase | CoA + H+ + Octodecanoyl-ACP ⇌ strcoa + ACP | cytosol_0 | 2.3.1.3 | FNED7-bin-1.genome.CDS.2375 | -
stearoyl-1-acylglycerol-3-phosphate O-acyltransferase | H+ + strcoa + 1-octadecanoyl-sn-glycerol 3-phosphate → CoA + 1,2-dioctadecanoyl-sn-glycerol 3-phosphate | cytosol_0 | 2.3.1.51 | FNED7-bin-1.genome.CDS.2984 or FNED7-bin-1.genome.CDS.1438 or FNED7-bin-1.genome.CDS.2916 | -
CDP-diacylglycerol synthetase (n-C18:0) | CTP + 1,2-dioctadecanoyl-sn-glycerol 3-phosphate ⇌ PPi + H+ + CDP-1,2-dioctadecanoylglycerol | cytosol_0 | 2.7.7.41 | FNED7-bin-1.genome.CDS.2116 | -
Phosphatidylglycerol synthase (n-C18:0) | Glycerol-3-phosphate + CDP-1,2-dioctadecanoylglycerol ⇌ CMP + Phosphatidylglycerophosphate dioctadecanoyl | cytosol_0 | 2.7.8.5 | FNED7-bin-1.genome.CDS.2083 or FNED7-bin-1.genome.CDS.2872 or FNED7-bin-1.genome.CDS.2789 | -
13-methyl-tetra-decanoyl-ACP:[acyl-carrier-protein] transferase | CoA + 2 H+ + 13-methyl-tetra-decanoyl-ACP ⇌ fa3coa + ACP | cytosol_0 | 2.3.1.0 | FNED7-bin-1.genome.CDS.2375 | -
isopentadecanoyl-1-acylglycerol-3-phosphate O-acyltransferase | fa3coa + 1-isopentadecanoyl-sn-glycerol 3-phosphate → CoA + H+ + 1,2-diisopentadecanoyl-sn-glycerol 3-phosphate | cytosol_0 | 2.3.1.51 | FNED7-bin-1.genome.CDS.2984 or FNED7-bin-1.genome.CDS.1438 or FNED7-bin-1.genome.CDS.2916 | -
isopentadecanoyl-phosphatidate cytidylyltransferase | CTP + 1,2-diisopentadecanoyl-sn-glycerol 3-phosphate ⇌ PPi + H+ + CDP-1,2-diisopentadecanoylglycerol | cytosol_0 | 2.7.7.41 | FNED7-bin-1.genome.CDS.2116 | -
isopentadecanoyl-CDPdiacylglycerol:sn-glycerol-3-phosphate 3-phosphatidyltransferase | Glycerol-3-phosphate + CDP-1,2-diisopentadecanoylglycerol ⇌ CMP + Diisopentadecanoylphosphatidylglycerophosphate | cytosol_0 | 2.7.8.5 | FNED7-bin-1.genome.CDS.2789 or FNED7-bin-1.genome.CDS.2872 or FNED7-bin-1.genome.CDS.2083 | -
2-methylbutanoyl-CoA:[acyl-carrier-protein] transferase | 2-Methylbutyryl-CoA + ACP ⇌ CoA + H+ + 2-methylbutyryl-ACP | cytosol_0 | 2.3.1.0 | FNED7-bin-1.genome.CDS.2375 | -
4-methyl-3-oxo-hexanoyl-ACP:malonyl-[acyl-carrier-protein] C-acyltransferase (decarboxylating) | Malonyl-acyl-carrierprotein- + 2-methylbutyryl-ACP → CO2 + ACP + 4-methyl-3-oxo-hexanoyl-ACP | cytosol_0 | 2.3.1.0 | (FNED7-bin-1.genome.CDS.2374) and (FNED7-bin-1.genome.CDS.2372) | -
2-methylpropionyl-CoA:[acyl-carrier-protein] transferase | Isobutyryl-CoA + ACP ⇌ CoA + H+ + isobutyryl-ACP | cytosol_0 | 2.3.1.0 | FNED7-bin-1.genome.CDS.2375 | -
2-methylpropionyl-ACP:malonyl-[acyl-carrier-protein] C-acyltransferase (decarboxylating) | Malonyl-acyl-carrierprotein- + isobutyryl-ACP → CO2 + ACP + 4-methyl-3-oxo-pentanoyl-ACP | cytosol_0 | 2.3.1.0 | (FNED7-bin-1.genome.CDS.2372) and (FNED7-bin-1.genome.CDS.2374) | -
14-methyl-hexa-decanoyl-ACP:[acyl-carrier-protein] transferase | CoA + 2 H+ + 14-methyl-hexa-decanoyl-ACP ⇌ fa12coa + ACP | cytosol_0 | 2.3.1.0 | FNED7-bin-1.genome.CDS.2375 | -
anteisoheptadecanoyl-1-acylglycerol-3-phosphate O-acyltransferase | fa12coa + 1-anteisoheptadecanoyl-sn-glycerol 3-phosphate → CoA + H+ + 1,2-dianteisoheptadecanoyl-sn-glycerol 3-phosphate | cytosol_0 | 2.3.1.51 | FNED7-bin-1.genome.CDS.2984 or FNED7-bin-1.genome.CDS.1438 or FNED7-bin-1.genome.CDS.2916 | -
anteisoheptadecanoyl-phosphatidate cytidylyltransferase | CTP + 1,2-dianteisoheptadecanoyl-sn-glycerol 3-phosphate ⇌ PPi + H+ + CDP-1,2-dianteisoheptadecanoylglycerol | cytosol_0 | 2.7.7.41 | FNED7-bin-1.genome.CDS.2116 | -
anteisoheptadecanoyl-CDPdiacylglycerol:sn-glycerol-3-phosphate 3-phosphatidyltransferase | Glycerol-3-phosphate + CDP-1,2-dianteisoheptadecanoylglycerol ⇌ CMP + Dianteisoheptadecanoylphosphatidylglycerophosphate | cytosol_0 | 2.7.8.5 | FNED7-bin-1.genome.CDS.2083 or FNED7-bin-1.genome.CDS.2872 or FNED7-bin-1.genome.CDS.2789 | -
12-methyl-tetra-decanoyl-ACP:[acyl-carrier-protein] transferase | CoA + 2 H+ + 12-methyl-tetra-decanoyl-ACP ⇌ fa4coa + ACP | cytosol_0 | 2.3.1.0 | FNED7-bin-1.genome.CDS.2375 | -
anteisopentadecanoyl-1-acylglycerol-3-phosphate O-acyltransferase | fa4coa + 1-anteisopentadecanoyl-sn-glycerol 3-phosphate → CoA + H+ + 1,2-dianteisopentadecanoyl-sn-glycerol 3-phosphate | cytosol_0 | 2.3.1.51 | FNED7-bin-1.genome.CDS.1438 or FNED7-bin-1.genome.CDS.2916 or FNED7-bin-1.genome.CDS.2984 | -
anteisopentadecanoyl-phosphatidate cytidylyltransferase | CTP + 1,2-dianteisopentadecanoyl-sn-glycerol 3-phosphate ⇌ PPi + H+ + CDP-1,2-dianteisopentadecanoylglycerol | cytosol_0 | 2.7.7.41 | FNED7-bin-1.genome.CDS.2116 | -
anteisopentadecanoyl-CDPdiacylglycerol:sn-glycerol-3-phosphate 3-phosphatidyltransferase | Glycerol-3-phosphate + CDP-1,2-dianteisopentadecanoylglycerol ⇌ CMP + Dianteisopentadecanoylphosphatidylglycerophosphate | cytosol_0 | 2.7.8.5 | FNED7-bin-1.genome.CDS.2083 or FNED7-bin-1.genome.CDS.2789 or FNED7-bin-1.genome.CDS.2872 | -
12-methyl-tridecanoyl-ACP:[acyl-carrier-protein] transferase | CoA + 2 H+ + 12-methyl-tridecanoyl-ACP ⇌ fa1coa + ACP | cytosol_0 | 2.3.1.0 | FNED7-bin-1.genome.CDS.2375 | -
isotetradecanoyl-1-acylglycerol-3-phosphate O-acyltransferase | fa1coa + 1-isotetradecanoyl-sn-glycerol 3-phosphate → CoA + H+ + 1,2-diisotetradecanoyl-sn-glycerol 3-phosphate | cytosol_0 | 2.3.1.51 | FNED7-bin-1.genome.CDS.2916 or FNED7-bin-1.genome.CDS.1438 or FNED7-bin-1.genome.CDS.2984 | -
isotetradecanoyl-phosphatidate cytidylyltransferase | CTP + 1,2-diisotetradecanoyl-sn-glycerol 3-phosphate ⇌ PPi + H+ + CDP-1,2-diisotetradecanoylglycerol | cytosol_0 | 2.7.7.41 | FNED7-bin-1.genome.CDS.2116 | -
isotetradecanoyl-CDPdiacylglycerol:sn-glycerol-3-phosphate 3-phosphatidyltransferase | Glycerol-3-phosphate + CDP-1,2-diisotetradecanoylglycerol ⇌ CMP + Diisotetradecanoylphosphatidylglycerophosphate | cytosol_0 | 2.7.8.5 | FNED7-bin-1.genome.CDS.2789 or FNED7-bin-1.genome.CDS.2872 or FNED7-bin-1.genome.CDS.2083 | -
15-methyl-hexa-decanoyl-ACP:[acyl-carrier-protein] transferase | CoA + 2 H+ + 15-methyl-hexa-decanoyl-ACP ⇌ fa11coa + ACP | cytosol_0 | 2.3.1.0 | FNED7-bin-1.genome.CDS.2375 | -
isoheptadecanoyl-1-acylglycerol-3-phosphate O-acyltransferase | fa11coa + 1-isoheptadecanoyl-sn-glycerol 3-phosphate → CoA + H+ + 1,2-diisoheptadecanoyl-sn-glycerol 3-phosphate | cytosol_0 | 2.3.1.51 | FNED7-bin-1.genome.CDS.2916 or FNED7-bin-1.genome.CDS.1438 or FNED7-bin-1.genome.CDS.2984 | -
isoheptadecanoyl-phosphatidate cytidylyltransferase | CTP + 1,2-diisoheptadecanoyl-sn-glycerol 3-phosphate ⇌ PPi + H+ + CDP-1,2-diisoheptadecanoylglycerol | cytosol_0 | 2.7.7.41 | FNED7-bin-1.genome.CDS.2116 | -
isoheptadecanoyl-CDPdiacylglycerol:sn-glycerol-3-phosphate 3-phosphatidyltransferase | Glycerol-3-phosphate + CDP-1,2-diisoheptadecanoylglycerol ⇌ CMP + Diisoheptadecanoylphosphatidylglycerophosphate | cytosol_0 | 2.7.8.5 | FNED7-bin-1.genome.CDS.2872 or FNED7-bin-1.genome.CDS.2789 or FNED7-bin-1.genome.CDS.2083 | -
3-methylbutanoyl-CoA:[acyl-carrier-protein] transferase | Isovaleryl-CoA + ACP ⇌ CoA + H+ + isovaleryl-ACP | cytosol_0 | 2.3.1.0 | FNED7-bin-1.genome.CDS.2375 | -
3-methylbutanoyl-ACP:malonyl-[acyl-carrier-protein] C-acyltransferase (decarboxylating) | Malonyl-acyl-carrierprotein- + isovaleryl-ACP → CO2 + ACP + 5-methyl-3-oxo-hexanoyl-ACP | cytosol_0 | 2.3.1.0 | (FNED7-bin-1.genome.CDS.2372) and (FNED7-bin-1.genome.CDS.2374) | -
GramPositiveBiomass auto biomass | 0.00793966 Calomide + 0.0134367 TTP + DNA replication + 0.176189 L-Phenylalanine + 0.148326 L-Asparagine + 0.00793966 Fe2+ + 0.00180606 Isoheptadecanoyllipoteichoic acid (n=24), linked, glucose substituted + 0.409331 Glycine + 0.270429 L-Isoleucine + 0.00793966 S-Adenosyl-L-methionine + 0.00180606 glycerol teichoic acid (n=45), linked, unsubstituted + 0.00793966 Sulfate + 0.00793966 NAD + 0.00793966 fe3 + 0.00793966 Siroheme + 0.00793966 Spermidine + 0.00793966 Cl- + 0.00858713 Dianteisoheptadecanoylphosphatidylglycerol + 0.00180606 Isoheptadecanoyllipoteichoic acid (n=24), linked, unsubstituted + 0.00858713 phosphatidylethanolamine dioctadecanoyl + 0.161028 L-Proline + 41.2914 ATP + 0.00180606 Stearoyllipoteichoic acid (n=24), linked, glucose substituted + 0.00793966 Menaquinone 8 + 0.00180606 Peptidoglycan polymer (n subunits) + 0.0134367 dATP + 0.216753 L-Serine + 0.00180606 glycerol teichoic acid (n=45), linked, glucose substituted + 0.00180606 Anteisoheptadecanoyllipoteichoic acid (n=24), linked, glucose substituted + 0.00793966 Pyridoxal phosphate + 0.193398 L-Arginine + 0.148326 L-Aspartate + 0.00793966 Putrescine + 0.0134367 dCTP + 0.00793966 Mg + 0.00180606 Stearoyllipoteichoic acid (n=24), linked, D-alanine substituted + 0.11104 L-Tyrosine + 0.00858713 Phosphatidylglycerol dioctadecanoyl + 0.0134367 dGTP + 0.00793966 TPP + 0.00793966 2-Demethylmenaquinone 8 + 0.0282247 UTP + 0.00180606 Anteisoheptadecanoyllipoteichoic acid (n=24), linked, N-acetyl-D-glucosamine + 0.00858713 Isoheptadecanoylcardiolipin (B. subtilis) + 0.00180606 Stearoyllipoteichoic acid (n=24), linked, unsubstituted + 0.0544956 L-Tryptophan + 0.00858713 Diisoheptadecanoylphosphatidylethanolamine + 0.261005 L-Glutamine + 0.00793966 Riboflavin + 0.0424026 GTP + 0.00180606 Bactoprenyl diphosphate + 0.267561 L-Alanine + 0.00858713 Stearoylcardiolipin (B. subtilis) + 0.00180606 tcam + 0.00793966 Mn2+ + Protein biosynthesis + 41.257 H+ + 0.00793966 FAD + 0.00793966 Ca2+ + RNA transcription + 0.00793966 10-Formyltetrahydrofolate + 0.00793966 K+ + 0.00858713 Dianteisoheptadecanoylphosphatidylethanolamine + 0.323695 L-Lysine + 0.056954 L-Cysteine + 0.00793966 Heme + 0.00793966 ACP + 0.00180606 Anteisoheptadecanoyllipoteichoic acid (n=24), linked, D-alanine substituted + 0.00793966 Co2+ + 0.00180606 Isoheptadecanoyllipoteichoic acid (n=24), linked, N-acetyl-D-glucosamine + 0.00793966 5-Methyltetrahydrofolate + 0.00858713 Diisoheptadecanoylphosphatidylglycerol + 0.00180606 Anteisoheptadecanoyllipoteichoic acid (n=24), linked, unsubstituted + 0.261005 L-Glutamate + 0.00180606 Isoheptadecanoyllipoteichoic acid (n=24), linked, D-alanine substituted + 0.00793966 Zn2+ + 0.00180606 glycerol teichoic acid (n=45), linked, D-ala substituted + 0.00793966 CoA + 0.00793966 NADP + 0.00793966 Cu2+ + 0.00793966 Tetrahydrofolate + 0.00793966 Ubiquinone-8 + 0.00793966 GSH + 0.00180606 Stearoyllipoteichoic acid (n=24), linked, N-acetyl-D-glucosamine + 0.186842 L-Threonine + 0.113498 L-Methionine + 0.00858713 Anteisoheptadecanoylcardiolipin (B. subtilis) + 0.0819482 L-Histidine + 0.0261242 CTP + 0.34746 L-Leucine + 0.307716 L-Valine → 0.00722423 Peptidoglycan polymer (n-1 subunits) + 0.00793966 Dimethylbenzimidazole + Biomass + 41.2491 Phosphate + 0.184893 PPi + 0.00793966 Cobinamide + 0.00793966 apo-ACP + 41.257 ADP + 45.354 H2O | cytosol_0 | - | - | -
Teichoic acid (glucose substituted) export | Prenol-45n teichoic acid-glucose substituted + Peptidoglycan polymer (n-1 subunits) ⇌ H+ + Undecaprenylphosphate + glycerol teichoic acid (n=45), linked, glucose substituted | cytosol_0 | 3.6.3.40 | FNED7-bin-1.genome.CDS.1542 | -
Teichoic acid (unsubstituted) export | Prenol-45n teichoic acid + Peptidoglycan polymer (n-1 subunits) ⇌ H+ + Undecaprenylphosphate + glycerol teichoic acid (n=45), linked, unsubstituted | cytosol_0 | 3.6.3.40 | FNED7-bin-1.genome.CDS.1542 | -
Teichoic acid (D-alanine substituted) export | Prenol-45n teichoic acid-alanine substituted + Peptidoglycan polymer (n-1 subunits) ⇌ H+ + Undecaprenylphosphate + glycerol teichoic acid (n=45), linked, D-ala substituted | cytosol_0 | 3.6.3.40 | FNED7-bin-1.genome.CDS.1542 | -
Peptidoglycan subunit synthesis | Undecaprenyl-diphospho-N-acetylmuramoyl--N-acetylglucosamine-L-ala-D-glu-meso-2-6-diaminopimeloyl-D-ala-D-ala + Peptidoglycan polymer (n-1 subunits) ⇌ Bactoprenyl diphosphate + Peptidoglycan polymer (n subunits) | cytosol_0 | - | FNED7-bin-1.genome.CDS.1963 or FNED7-bin-1.genome.CDS.2381 | -
5-methyl-3-oxo-hexanoyl-ACP:NADP+ oxidoreductase | NADPH + H+ + 5-methyl-3-oxo-hexanoyl-ACP ⇌ NADP + 5-methyl-3-hydroxy-hexanoyl-ACP | cytosol_0 | 1.1.1.0 | FNED7-bin-1.genome.CDS.1915 or FNED7-bin-1.genome.CDS.2595 or FNED7-bin-1.genome.CDS.1524 or FNED7-bin-1.genome.CDS.1776 | -
4-methyl-3-oxo-pentanoyl-ACP:NADP+ oxidoreductase | NADPH + H+ + 4-methyl-3-oxo-pentanoyl-ACP ⇌ NADP + 4-methyl-3-hydroxy-pentanoyl-ACP | cytosol_0 | 1.1.1.0 | FNED7-bin-1.genome.CDS.1915 or FNED7-bin-1.genome.CDS.2595 or FNED7-bin-1.genome.CDS.1524 or FNED7-bin-1.genome.CDS.1776 | -
4-methyl-3-oxo-hexanoyl-ACP:NADP+ oxidoreductase | NADPH + H+ + 4-methyl-3-oxo-hexanoyl-ACP ⇌ NADP + 4-methyl-3-hydroxy-hexanoyl-ACP | cytosol_0 | 1.1.1.0 | FNED7-bin-1.genome.CDS.1915 or FNED7-bin-1.genome.CDS.1524 or FNED7-bin-1.genome.CDS.2595 or FNED7-bin-1.genome.CDS.1776 | -
7-methyl-trans-oct-2-enoyl-ACP:NAD+ oxidoreductase (A-specific) | NADH + H+ + 7-methyl-trans-oct-2-enoyl-ACP → NAD + 7-methyl-octanoyl-ACP | cytosol_0 | 1.3.1.0 | FNED7-bin-1.genome.CDS.2594 | -
7-methyl-octanoyl-ACP:malonyl-[acyl-carrier-protein] C-acyltransferase (decarboxylating) | Malonyl-acyl-carrierprotein- + 7-methyl-octanoyl-ACP → CO2 + ACP + 9-methyl-3-oxo-decanoyl-ACP | cytosol_0 | 2.3.1.0 | (FNED7-bin-1.genome.CDS.2372) and (FNED7-bin-1.genome.CDS.2374) | -
9-methyl-3-oxo-decanoyl-ACP:NADP+ oxidoreductase | NADPH + H+ + 9-methyl-3-oxo-decanoyl-ACP ⇌ NADP + 9-methyl-3-hydroxy-decanoyl-ACP | cytosol_0 | 1.1.1.0 | FNED7-bin-1.genome.CDS.1776 or FNED7-bin-1.genome.CDS.1915 or FNED7-bin-1.genome.CDS.1524 or FNED7-bin-1.genome.CDS.2595 | -
anteisoheptadecanoyl-lipoteichoic acid synthesis (n=24), linked, N-acetylglucosamine substituted | 24 UDP-N-acetylglucosamine + Anteisoheptadecanoyllipoteichoic acid (n=24), linked, unsubstituted ⇌ 24 UDP + Anteisoheptadecanoyllipoteichoic acid (n=24), linked, N-acetyl-D-glucosamine | cytosol_0 | 2.7.8.- | FNED7-bin-1.genome.CDS.2063 or FNED7-bin-1.genome.CDS.2450 | -
citrate hydroxymutase | Citrate ⇌ Isocitrate | cytosol_0 | 4.2.1.3 | FNED7-bin-1.genome.CDS.2952 | -
DNA replication | → DNA replication | cytosol_0 | - | (FNED7-bin-1.genome.CDS.2353) and (FNED7-bin-1.genome.CDS.3001) and (FNED7-bin-1.genome.CDS.2421) and (FNED7-bin-1.genome.CDS.2783) and (FNED7-bin-1.genome.CDS.3010) and (FNED7-bin-1.genome.CDS.2649 or FNED7-bin-1.genome.CDS.1171) and (FNED7-bin-1.genome.CDS.1900) and (FNED7-bin-1.genome.CDS.1284) and (FNED7-bin-1.genome.CDS.2406 or FNED7-bin-1.genome.CDS.1939 or FNED7-bin-1.genome.CDS.2405) and (FNED7-bin-1.genome.CDS.1944 or FNED7-bin-1.genome.CDS.2400) and (FNED7-bin-1.genome.CDS.1940 or FNED7-bin-1.genome.CDS.2404) and (FNED7-bin-1.genome.CDS.1966) and (FNED7-bin-1.genome.CDS.2722) and (FNED7-bin-1.genome.CDS.2970) and (FNED7-bin-1.genome.CDS.2278 or FNED7-bin-1.genome.CDS.1923) and (FNED7-bin-1.genome.CDS.2724) and (FNED7-bin-1.genome.CDS.1657) and (FNED7-bin-1.genome.CDS.2401 or FNED7-bin-1.genome.CDS.1943) | -
aminopeptidase | H2O + gly-asp-L ⇌ Glycine + L-Aspartate | cytosol_0 | 3.4.13.18 | ((FNED7-bin-1.genome.CDS.1690)) or ((FNED7-bin-1.genome.CDS.2239 or FNED7-bin-1.genome.CDS.2907)) or ((FNED7-bin-1.genome.CDS.2157)) | -
Gly-Phe aminopeptidase | H2O + Gly-Phe ⇌ Glycine + L-Phenylalanine | cytosol_0 | 3.4.11.2 | ((FNED7-bin-1.genome.CDS.1690)) or ((FNED7-bin-1.genome.CDS.2239 or FNED7-bin-1.genome.CDS.2907)) or ((FNED7-bin-1.genome.CDS.2157)) | -
aminopeptidase | H2O + L-alanylglycine ⇌ Glycine + L-Alanine | cytosol_0 | 3.4.13.18 | ((FNED7-bin-1.genome.CDS.1690)) or ((FNED7-bin-1.genome.CDS.2239 or FNED7-bin-1.genome.CDS.2907)) or ((FNED7-bin-1.genome.CDS.2157)) | -
Gly-Try aminopeptidase | H2O + Gly-Tyr ⇌ Glycine + L-Tyrosine | cytosol_0 | 3.4.11.2 | ((FNED7-bin-1.genome.CDS.1690)) or ((FNED7-bin-1.genome.CDS.2907 or FNED7-bin-1.genome.CDS.2239)) or ((FNED7-bin-1.genome.CDS.2157)) | -
aminopeptidase | H2O + Gly-Gln ⇌ Glycine + L-Glutamine | cytosol_0 | 3.4.13.18 | ((FNED7-bin-1.genome.CDS.1690)) or ((FNED7-bin-1.genome.CDS.2907 or FNED7-bin-1.genome.CDS.2239)) or ((FNED7-bin-1.genome.CDS.2157)) | -
Gly-Cys aminopeptidase | H2O + Gly-Cys ⇌ Glycine + L-Cysteine | cytosol_0 | 3.4.11.2 | ((FNED7-bin-1.genome.CDS.1690)) or ((FNED7-bin-1.genome.CDS.2239 or FNED7-bin-1.genome.CDS.2907)) or ((FNED7-bin-1.genome.CDS.2157)) | -
methionyl aminopeptidase | H2O + gly-glu-L ⇌ L-Glutamate + Glycine | cytosol_0 | - | ((FNED7-bin-1.genome.CDS.1690)) or ((FNED7-bin-1.genome.CDS.2907 or FNED7-bin-1.genome.CDS.2239)) or ((FNED7-bin-1.genome.CDS.2157)) | -
10-Formyltetrahydrofolate:L-glutamate ligase (ADP-forming) | ATP + L-Glutamate + 10-Formyltetrahydrofolate → ADP + Phosphate + H+ + 10-Formyl-THF-L-glutamate | cytosol_0 | 6.3.2.12, 6.3.2.17 | (FNED7-bin-1.genome.CDS.2147) and (FNED7-bin-1.genome.CDS.2147) | -
methionyl aminopeptidase | H2O + ala-L-glu-L ⇌ L-Glutamate + L-Alanine | cytosol_0 | - | ((FNED7-bin-1.genome.CDS.1690)) or ((FNED7-bin-1.genome.CDS.2907 or FNED7-bin-1.genome.CDS.2239)) or ((FNED7-bin-1.genome.CDS.2157)) | -
4-Hydroxy-L-glutamate:2-oxoglutarate aminotransferase | 2-Oxoglutarate + 4-Hydroxy-L-glutamate ⇌ L-Glutamate + 4-Hydroxy-2-oxoglutarate | cytosol_0 | 2.6.1.23 | FNED7-bin-1.genome.CDS.1741 | -
ATP:L-glutamate 1-phosphotransferase | ATP + L-Glutamate + H+ ⇌ ADP + L-Glutamyl 1-phosphate | cytosol_0 | 2.7.2.13 | FNED7-bin-1.genome.CDS.2612 | -
methionyl aminopeptidase | H2O + ala-L-Thr-L ⇌ L-Alanine + L-Threonine | cytosol_0 | - | ((FNED7-bin-1.genome.CDS.1690)) or ((FNED7-bin-1.genome.CDS.2239 or FNED7-bin-1.genome.CDS.2907)) or ((FNED7-bin-1.genome.CDS.2157)) | -
aminopeptidase | H2O + Ala-Gln ⇌ L-Alanine + L-Glutamine | cytosol_0 | 3.4.13.18 | ((FNED7-bin-1.genome.CDS.1690)) or ((FNED7-bin-1.genome.CDS.2907 or FNED7-bin-1.genome.CDS.2239)) or ((FNED7-bin-1.genome.CDS.2157)) | -
aminopeptidase | H2O + ala-L-asp-L ⇌ L-Alanine + L-Aspartate | cytosol_0 | 3.4.13.18 | ((FNED7-bin-1.genome.CDS.1690)) or ((FNED7-bin-1.genome.CDS.2907 or FNED7-bin-1.genome.CDS.2239)) or ((FNED7-bin-1.genome.CDS.2157)) | -
aminopeptidase | H2O + Ala-His ⇌ L-Alanine + L-Histidine | cytosol_0 | 3.4.13.18 | ((FNED7-bin-1.genome.CDS.1690)) or ((FNED7-bin-1.genome.CDS.2239 or FNED7-bin-1.genome.CDS.2907)) or ((FNED7-bin-1.genome.CDS.2157)) | -
methionyl aminopeptidase | H2O + H+ + met-L-ala-L ⇌ L-Alanine + L-Methionine | cytosol_0 | - | ((FNED7-bin-1.genome.CDS.1690)) or ((FNED7-bin-1.genome.CDS.2239 or FNED7-bin-1.genome.CDS.2907)) or ((FNED7-bin-1.genome.CDS.2157)) | -
aminopeptidase | H2O + Gly-Met ⇌ Glycine + L-Methionine | cytosol_0 | 3.4.13.18 | ((FNED7-bin-1.genome.CDS.1690)) or ((FNED7-bin-1.genome.CDS.2239 or FNED7-bin-1.genome.CDS.2907)) or ((FNED7-bin-1.genome.CDS.2157)) | -
Gly-Leu aminopeptidase | H2O + Gly-Leu ⇌ Glycine + L-Leucine | cytosol_0 | 3.4.11.2 | ((FNED7-bin-1.genome.CDS.1690)) or ((FNED7-bin-1.genome.CDS.2907 or FNED7-bin-1.genome.CDS.2239)) or ((FNED7-bin-1.genome.CDS.2157)) | -
Glycodeoxycholate amidohydrolase | H2O + Glycodeoxycholate ⇌ Glycine + Deoxycholate | cytosol_0 | 3.5.1.24 | FNED7-bin-1.genome.CDS.1954 or FNED7-bin-1.genome.CDS.2390 | -
methionyl aminopeptidase | H2O + gly-asn-L ⇌ Glycine + L-Asparagine | cytosol_0 | - | ((FNED7-bin-1.genome.CDS.1690)) or ((FNED7-bin-1.genome.CDS.2907 or FNED7-bin-1.genome.CDS.2239)) or ((FNED7-bin-1.genome.CDS.2157)) | -
Taurodeoxycholate amidohydrolase | H2O + Taurodeoxycholate ⇌ Taurine + Deoxycholate | cytosol_0 | 3.5.1.24 | FNED7-bin-1.genome.CDS.2390 or FNED7-bin-1.genome.CDS.1954 | -
L-Histidinol:NAD+ oxidoreductase | H2O + 2 NAD + L-Histidinol ⇌ 2 NADH + 3 H+ + L-Histidine | cytosol_0 | 1.1.1.23 | FNED7-bin-1.genome.CDS.2648 | -
thiazole phosphate synthesis | ATP + L-Tyrosine + L-Cysteine + 1-deoxy-D-xylulose5-phosphate → H2O + CO2 + PPi + AMP + L-Alanine + 2 H+ + 4-Methyl-5--2-phosphoethyl-thiazole + 4-Hydroxy-benzylalcohol | cytosol_0 | - | FNED7-bin-1.genome.CDS.3012 or FNED7-bin-1.genome.CDS.2896 | -
O-Succinyl-L-homoserine succinate-lyase (adding cysteine) | Succinate + H+ + Cystathionine ⇌ L-Cysteine + O-Succinyl-L-homoserine | cytosol_0 | 2.5.1.48 | FNED7-bin-1.genome.CDS.1552 | -
ATP:guanidinoethyyl-methyl-phosphate phosphotransferase | ATP + Guanidinoethyl methyl phosphate ⇌ ADP + H+ + N'-Phosphoguanidinoethyl methyl phosphate | cytosol_0 | 2.7.3.7 | FNED7-bin-1.genome.CDS.2536 | -
O-Succinylbenzoyl-CoA 1,4-dihydroxy-2-naphthoate-lyase | Succinylbenzoyl-CoA → CoA + 1-4-Dihydroxy-2-naphthoate | cytosol_0 | 4.1.3.36 | FNED7-bin-1.genome.CDS.1810 | -
ATP:D-ribose-5-phosphate 1-phosphotransferase | ATP + H+ + ribose-5-phosphate ⇌ ADP + Ribose 1,5-bisphosphate | cytosol_0 | 2.7.1.18 | FNED7-bin-1.genome.CDS.2814 | -
isopentadecanoyl-lipoteichoic acid synthesis (n=24), linked, glucose substituted | 24 UDP-glucose + Isopentadecanoyllipoteichoic acid (n=24), linked, unsubstituted ⇌ 24 UDP + Isopentadecanoyllipoteichoic acid (n=24), linked, glucose substituted | cytosol_0 | 2.4.1.52 | FNED7-bin-1.genome.CDS.2942 | -
succinate dehyrdogenase | FADH2 + Ubiquinone-8 → FAD + H+ + Ubiquinol-8 | cytosol_0 | - | (FNED7-bin-1.genome.CDS.1989) and (FNED7-bin-1.genome.CDS.1988) | -
1-tetradecanoyl-sn-glycerol 3-phosphate O-acyltransferase (n-C14:0) | H+ + Myristoyl-ACP + 1-tetradecanoyl-sn-glycerol 3-phosphate → ACP + 1,2-ditetradecanoyl-sn-glycerol 3-phosphate | cytosol_0 | 2.3.1.51 | FNED7-bin-1.genome.CDS.2984 or FNED7-bin-1.genome.CDS.2916 or FNED7-bin-1.genome.CDS.1438 | -
15-methyl-trans-hexa-dec-2-enoyl-ACP:NAD+ oxidoreductase (A-specific) | NADH + H+ + 15-methyl-trans-hexa-dec-2-enoyl-ACP → NAD + 15-methyl-hexa-decanoyl-ACP | cytosol_0 | 1.3.1.0 | FNED7-bin-1.genome.CDS.2594 | -
ATP:nucleoside-phosphate phosphotransferase | ATP + Nucleoside phosphate ⇌ ADP + NDP | cytosol_0 | 2.7.4.4 | FNED7-bin-1.genome.CDS.2831 | -
S Adenosyl L methionine tRNA uridine 3 3 amino 3 carboxypropyltransferase | S-Adenosyl-L-methionine + tRNA uridine ⇌ 2 H+ + 5-Methylthioadenosine + tRNA 3-(3-amino-3-carboxypropyl)-uridine | cytosol_0 | 2.5.1.25 | FNED7-bin-1.genome.CDS.1189 | -
2,6-dioxo-6-phenylhexanoate:NADP+ delta2-oxidoreductase | NADP + 2,6-Dioxo-6-phenylhexanoate ⇌ NADPH + H+ + 2,6-Dioxo-6-phenylhexa-3-enoate | cytosol_0 | 1.3.1.40 | FNED7-bin-1.genome.CDS.2787 | -
6-methyl-trans-oct-2-enoyl-ACP:NAD+ oxidoreductase (A-specific) | NADH + H+ + 6-methyl-trans-oct-2-enoyl-ACP → NAD + 6-methyl-octanoyl-ACP | cytosol_0 | 1.3.1.0 | FNED7-bin-1.genome.CDS.2594 | -
6-methyl-octanoyl-ACP:malonyl-[acyl-carrier-protein] C-acyltransferase (decarboxylating) | Malonyl-acyl-carrierprotein- + 6-methyl-octanoyl-ACP → CO2 + ACP + 8-methyl-3-oxo-decanoyl-ACP | cytosol_0 | 2.3.1.0 | (FNED7-bin-1.genome.CDS.2374) and (FNED7-bin-1.genome.CDS.2372) | -
8-methyl-3-oxo-decanoyl-ACP:NADP+ oxidoreductase | NADPH + H+ + 8-methyl-3-oxo-decanoyl-ACP ⇌ NADP + 8-methyl-3-hydroxy-decanoyl-ACP | cytosol_0 | 1.1.1.0 | FNED7-bin-1.genome.CDS.1915 or FNED7-bin-1.genome.CDS.2595 or FNED7-bin-1.genome.CDS.1524 or FNED7-bin-1.genome.CDS.1776 | -
Glycerophosphodiester phosphodiesterase (Glycerophosphoglycerol) | H2O + Glycerophosphoglycerol → H+ + Glycerol-3-phosphate + Glycerol | cytosol_0 | 3.1.4.46 | FNED7-bin-1.genome.CDS.2979 | -
Phosphatidylglycerol synthase (n-C16:0) | Glycerol-3-phosphate + CDP-1,2-dihexadecanoylglycerol ⇌ CMP + Phosphatidylglycerophosphate dihexadecanoyl | cytosol_0 | 2.7.8.5 | FNED7-bin-1.genome.CDS.2083 or FNED7-bin-1.genome.CDS.2789 or FNED7-bin-1.genome.CDS.2872 | -
Phosphatidylglycerol synthase (n-C18:1) | Glycerol-3-phosphate + CDP-1,2-dioctadec-11-enoylglycerol ⇌ CMP + Phosphatidylglycerophosphate dioctadec-11-enoyl | cytosol_0 | 2.7.8.5 | FNED7-bin-1.genome.CDS.2083 or FNED7-bin-1.genome.CDS.2872 or FNED7-bin-1.genome.CDS.2789 | -
Phosphatidylglycerol synthase (n-C14:1) | Glycerol-3-phosphate + CDP-1,2-ditetradec-7-enoylglycerol ⇌ CMP + Phosphatidylglycerophosphate ditetradec-7-enoyl | cytosol_0 | 2.7.8.5 | FNED7-bin-1.genome.CDS.2083 or FNED7-bin-1.genome.CDS.2872 or FNED7-bin-1.genome.CDS.2789 | -
Phosphatidylglycerol synthase (n-C12:0) | Glycerol-3-phosphate + CDP-1,2-didodecanoylglycerol ⇌ CMP + Phosphatidylglycerophosphate didodecanoyl | cytosol_0 | 2.7.8.5 | FNED7-bin-1.genome.CDS.2872 or FNED7-bin-1.genome.CDS.2789 or FNED7-bin-1.genome.CDS.2083 | -
Phosphatidylglycerol synthase (n-C16:1) | Glycerol-3-phosphate + CDP-1,2-dihexadec-9-enoylglycerol ⇌ CMP + Phosphatidylglycerophosphate dihexadec-9-enoyl | cytosol_0 | 2.7.8.5 | FNED7-bin-1.genome.CDS.2083 or FNED7-bin-1.genome.CDS.2789 or FNED7-bin-1.genome.CDS.2872 | -
12-methyl-trans-tetra-dec-2-enoyl-ACP:NAD+ oxidoreductase (A-specific) | NADH + H+ + 12-methyl-trans-tetra-dec-2-enoyl-ACP → NAD + 12-methyl-tetra-decanoyl-ACP | cytosol_0 | 1.3.1.0 | FNED7-bin-1.genome.CDS.2594 | -
12-methyl-tetra-decanoyl-ACP:malonyl-[acyl-carrier-protein] C-acyltransferase (decarboxylating) | Malonyl-acyl-carrierprotein- + 12-methyl-tetra-decanoyl-ACP → CO2 + ACP + 14-methyl-3-oxo-hexa-decanoyl-ACP | cytosol_0 | 2.3.1.0 | (FNED7-bin-1.genome.CDS.2372) and (FNED7-bin-1.genome.CDS.2374) | -
14-methyl-3-oxo-hexa-decanoyl-ACP:NADP+ oxidoreductase | NADPH + H+ + 14-methyl-3-oxo-hexa-decanoyl-ACP ⇌ NADP + 14-methyl-3-hydroxy-hexa-decanoyl-ACP | cytosol_0 | 1.1.1.0 | FNED7-bin-1.genome.CDS.1776 or FNED7-bin-1.genome.CDS.1915 or FNED7-bin-1.genome.CDS.2595 or FNED7-bin-1.genome.CDS.1524 | -
2C methyl D erythritol 2 4 cyclodiphosphate dehydratase | NADH + H+ + 2-C-methyl-D-erythritol2-4-cyclodiphosphate → H2O + NAD + 1-Hydroxy-2-methyl-2-butenyl 4-diphosphate | cytosol_0 | - | FNED7-bin-1.genome.CDS.2105 | -
rxn02687 | NAD + (R)-Mandelate ⇌ NADH + H+ + Benzoylformate | cytosol_0 | 1.1.1.379, 1.2.1.- | FNED7-bin-1.genome.CDS.2425 or FNED7-bin-1.genome.CDS.2413 | -
reduced riboflavin NAD oxidoreductase | NADH + 2 H+ + Riboflavin ⇌ NAD + Reduced riboflavin | cytosol_0 | 1.5.1.30, 1.5.1.41 | FNED7-bin-1.genome.CDS.1651 | -
NAD kinase (dTTP) | NAD + TTP ⇌ NADP + H+ + dTDP | cytosol_0 | 2.7.1.23 | FNED7-bin-1.genome.CDS.2776 | -
palmitoyl-lipoteichoic acid synthesis (n=24), linked, N-acetylglucosamine substituted | 24 UDP-N-acetylglucosamine + Palmitoyllipoteichoic acid (n=24), linked, unsubstituted ⇌ 24 UDP + Palmitoyllipoteichoic acid (n=24), linked, N-acetyl-D-glucosamine | cytosol_0 | 2.7.8.- | FNED7-bin-1.genome.CDS.2063 or FNED7-bin-1.genome.CDS.2450 | -
methionyl aminopeptidase | H2O + gly-pro-L → Glycine + L-Proline | cytosol_0 | - | ((FNED7-bin-1.genome.CDS.1690)) or ((FNED7-bin-1.genome.CDS.2239 or FNED7-bin-1.genome.CDS.2907)) or ((FNED7-bin-1.genome.CDS.2157)) | -
(S)-2-methylbutanoyl-CoA:oxygen 2,3-oxidoreductase | O2 + 2 2-Methylbutyryl-CoA → 2 H2O + 2 Tiglyl-CoA | cytosol_0 | 1.3.99.2 | FNED7-bin-1.genome.CDS.1636 | -
FACOAL150(anteiso) | ATP + CoA + fa4 → PPi + AMP + fa4coa | cytosol_0 | 6.2.1.3 | FNED7-bin-1.genome.CDS.2939 or FNED7-bin-1.genome.CDS.2940 | -
1-tetradecanoyl-sn-glycerol 3-phosphate O-acyltransferase (n-C12:0) | H+ + Dodecanoyl-ACP + 1-dodecanoyl-sn-glycerol 3-phosphate → ACP + 1,2-didodecanoyl-sn-glycerol 3-phosphate | cytosol_0 | 2.3.1.51 | FNED7-bin-1.genome.CDS.1438 or FNED7-bin-1.genome.CDS.2916 or FNED7-bin-1.genome.CDS.2984 | -
CDP-diacylglycerol synthetase (n-C12:0) | CTP + 1,2-didodecanoyl-sn-glycerol 3-phosphate ⇌ PPi + H+ + CDP-1,2-didodecanoylglycerol | cytosol_0 | 2.7.7.41 | FNED7-bin-1.genome.CDS.2116 | -
anteisopentadecanoyl-lipoteichoic acid synthesis (n=24), linked, N-acetylglucosamine substituted | 24 UDP-N-acetylglucosamine + Anteisopentadecanoyllipoteichoic acid (n=24), linked, unsubstituted ⇌ 24 UDP + Anteisopentadecanoyllipoteichoic acid (n=24), linked, N-acetyl-D-glucosamine | cytosol_0 | 2.7.8.- | FNED7-bin-1.genome.CDS.2063 or FNED7-bin-1.genome.CDS.2450 | -
Biuret amidohydrolase | H2O + H+ + Biuret ⇌ CO2 + NH3 + Urea | cytosol_0 | 3.5.1.84 | FNED7-bin-1.genome.CDS.2826 | -
8-methyl-trans-dec-2-enoyl-ACP:NAD+ oxidoreductase (A-specific) | NADH + H+ + 8-methyl-trans-dec-2-enoyl-ACP → NAD + 8-methyl-decanoyl-ACP | cytosol_0 | 1.3.1.0 | FNED7-bin-1.genome.CDS.2594 | -
8-methyl-decanoyl-ACP:malonyl-[acyl-carrier-protein] C-acyltransferase (decarboxylating) | Malonyl-acyl-carrierprotein- + 8-methyl-decanoyl-ACP → CO2 + ACP + 10-methyl-3-oxo-dodecanoyl-ACP | cytosol_0 | 2.3.1.0 | (FNED7-bin-1.genome.CDS.2372) and (FNED7-bin-1.genome.CDS.2374) | -
10-methyl-3-oxo-dodecanoyl-ACP:NADP+ oxidoreductase | NADPH + H+ + 10-methyl-3-oxo-dodecanoyl-ACP ⇌ NADP + 10-methyl-3-hydroxy-dodecanoyl-ACP | cytosol_0 | 1.1.1.0 | FNED7-bin-1.genome.CDS.1915 or FNED7-bin-1.genome.CDS.1524 or FNED7-bin-1.genome.CDS.2595 or FNED7-bin-1.genome.CDS.1776 | -
NCAIR synthetase and NCAIR mutase | ATP + H2CO3 + AIR → ADP + Phosphate + H+ + 5'-Phosphoribosyl-4-carboxy-5-aminoimidazole | cytosol_0 | - | (FNED7-bin-1.genome.CDS.2248) and (FNED7-bin-1.genome.CDS.2249) | -
14-methyl-trans-pentadec-2-enoyl-ACP:NAD+ oxidoreductase (A-specific) | NADH + H+ + 14-methyl-trans-pentadec-2-enoyl-ACP → NAD + 14-methyl-pentadecanoyl-ACP | cytosol_0 | 1.3.1.0 | FNED7-bin-1.genome.CDS.2594 | -